CoA synthesis in Streptococcus mutans NLML9
Subsystem of AGORA2 Streptococcus mutans NLML9, a genome-scale metabolic model of Streptococcus mutans NLML9, version 2.01. It holds 10 reactions and 11 genes.

1. 2 dehydropantoate formaldehyde lyase 3 methyl 2 oxobutanoate forming (2DHPL)
   2-Dehydropantoate <-> 3-methyl-2-oxobutanoate + formaldehyde  (cytosol)
   Genes: SMU72_RS03555

2. acyl-carrier protein synthase (ACPS1), EC 2.7.8.7
   apoprotein + CoA -> acyl carrier protein + H+ + adenosine 3,5-bismonophosphate(4-)  (cytosol)
   Genes: SMU72_RS03935

3. 2 dehydropantoate 2 reductase (DPRr), EC 1.1.1.169
   2-Dehydropantoate + H+ + NADPH <-> NADP+ + (R)-Pantoate  (cytosol)
   Genes: (SMU72_RS01370 or ilvC [WP_002262760.1]) or WP_002277913.1 or WP_002277913.1

4. Pantothenate Kinase (PNTK), EC 2.7.1.33
   ATP + (R)-Pantothenate -> D-4-Phosphopantothenate + ADP + H+  (cytosol)
   Genes: 857127.3.796_7.peg

5. Phosphopantothenate-Cysteine Ligase (PPNCL3), EC 6.3.2.-, 6.3.2.5
   D-4-Phosphopantothenate + ATP + L-cysteine -> N-((R)-4-Phosphopantothenoyl)-L-cysteine + AMP + H+ + Diphosphate  (cytosol)
   Genes: SMU72_RS06025

6. Phosphopantothenoylcysteine Decarboxylase (PPCDC), EC 4.1.1.36
   N-((R)-4-Phosphopantothenoyl)-L-cysteine + H+ -> CO2 + Pantetheine 4-phosphate  (cytosol)
   Genes: 857127.3.748.peg

7. Phosphopantetheine Adenylyltransferase (Ec 2.7.7.3) (PTPAT)
   ATP + H+ + Pantetheine 4-phosphate -> Dephospho-CoA + Diphosphate  (cytosol)
   Genes: 857127.3.1386_15.peg

8. Dephospho Coenzyme A Kinase (DPCOAK), EC 2.7.1.24
   ATP + Dephospho-CoA -> ADP + CoA + H+  (cytosol)
   Genes: 857127.3.1115_12.peg

9. ATP:Pantothenate 4-Phosphotransferase (r0578), EC 2.7.1.33
   ATP + pantetheine <-> ADP + H+ + Pantetheine 4-phosphate  (cytosol)
   Genes: 857127.3.796_7.peg

10. (R)-4-Phosphopantothenate:L-Cysteine Ligase Ec:6.3.2.5 (r0671)
   D-4-Phosphopantothenate + CTP + L-cysteine -> N-((R)-4-Phosphopantothenoyl)-L-cysteine + CMP + H+ + Diphosphate  (cytosol)
   Genes: 857127.3.747.peg

Genes: SMU72_RS03555, SMU72_RS03935, 857127.3.1115_12.peg, SMU72_RS01370, ilvC, WP_002277913.1, 857127.3.796_7.peg, 857127.3.748.peg, SMU72_RS06025, 857127.3.1386_15.peg, 857127.3.747.peg